Cardiolipin Biosynthesis CL(i-14:0/i-12:0/a-15:0/i-20:0)[rac] (SMP0555126)

Organism: Bos taurus
Category: Metabolite Pathway / Metabolic
Propagated by homology from SMP0377205

Description
Cardiolipin (CL) is an important component of the inner mitochondrial membrane where it constitutes about 20% of the total lipid composition. It is essential for the optimal function of numerous enzymes that are involved in mitochondrial energy metabolism (Wikipedia). Cardiolipin biosynthesis occurs mainly in the mitochondria, but there also exists an alternative synthesis route for CDP-diacylglycerol that takes place in the endoplasmic reticulum. This second route may supplement this pathway. All membrane-localized enzymes are coloured dark green in the image. First, dihydroxyacetone phosphate (or glycerone phosphate) from glycolysis is used by the cytosolic enzyme glycerol-3-phosphate dehydrogenase [NAD(+)] to synthesize sn-glycerol 3-phosphate. Second, the mitochondrial outer membrane enzyme glycerol-3-phosphate acyltransferase esterifies an acyl-group to the sn-1 position of sn-glycerol 3-phosphate to form 1-acyl-sn-glycerol 3-phosphate (lysophosphatidic acid or LPA). Third, the enzyme 1-acyl-sn-glycerol-3-phosphate acyltransferase converts LPA into phosphatidic acid (PA or 1,2-diacyl-sn-glycerol 3-phosphate) by esterifying an acyl-group to the sn-2 position of the glycerol backbone. PA is then transferred to the inner mitochondrial membrane to continue cardiolipin synthesis. Fourth, magnesium-dependent phosphatidate cytidylyltransferase catalyzes the conversion of PA into CDP-diacylglycerol. Fifth, CDP-diacylglycerol--glycerol-3-phosphate 3-phosphatidyltransferase synthesizes phosphatidylglycerophosphate (PGP). Sixth, phosphatidylglycerophosphatase and protein-tyrosine phosphatase dephosphorylates PGP to form phosphatidylglycerol (PG). Last, cardiolipin synthase catalyzes the synthesis of cardiolipin by transferring a phosphatidyl group from a second CDP-diacylglycerol to PG. It requires a divalent metal cation cofactor.

Reactions among these elements
1. Dihydroxyacetone phosphate + NADH => Glycerol 3-phosphate + NAD; catalysed by Glycerol-3-phosphate dehydrogenase [NAD(+)], cytoplasmic (GPD1)
2. Isotetradecanoyl-CoA + Glycerol 3-phosphate => Coenzyme A + LysoPA(i-14:0/0:0); catalysed by Glycerol-3-phosphate acyltransferase
3. LysoPA(i-14:0/0:0) + Isododecanoyl-CoA => PA(i-14:0/i-12:0) + Coenzyme A; catalysed by 1-Acyl-sn-glycerol-3-phosphate acyltransferase epsilon
4. Cytidine triphosphate + PA(i-14:0/i-12:0) => Pyrophosphate + CDP-DG(i-14:0/i-12:0); catalysed by Phosphatidate cytidylyltransferase 2
5. CDP-DG(i-14:0/i-12:0) + Glycerol 3-phosphate => PGP(i-14:0/i-12:0) + Cytidine monophosphate; catalysed by CDP-diacylglycerol--glycerol-3-phosphate 3-phosphatidyltransferase, mitochondrial

Proteins
Glycerol-3-phosphate dehydrogenase [NAD(+)], cytoplasmic (GPD1, Q5EA88); Glycerol-3-phosphate dehydrogenase [NAD(+)], cytoplasmic (GPD1, Q2HJE6); Phosphatidate cytidylyltransferase 2 (CDS2, A0JNC1); CDP-diacylglycerol--glycerol-3-phosphate 3-phosphatidyltransferase, mitochondrial (PGS1, Q2KJ28); Glycerol-3-phosphate acyltransferase; 1-Acyl-sn-glycerol-3-phosphate acyltransferase epsilon; Phosphatidylglycerophosphatase and protein-tyrosine phosphatase 1; Cardiolipin synthase

Genes in the diagram
GPAM, AGPAT4, PTPMT1, CRLS1

Metabolites
CDP-DG(a-15:0/i-20:0); CDP-DG(i-14:0/i-12:0); Coenzyme A; Cytidine monophosphate; Cytidine triphosphate; Dihydroxyacetone phosphate; Glycerol 3-phosphate; Hydrogen Ion; Isododecanoyl-CoA; Isotetradecanoyl-CoA; LysoPA(i-14:0/0:0); NAD; NADH; PA(i-14:0/i-12:0); PG(16:0/16:0); PGP(i-14:0/i-12:0); Phosphate; Pyrophosphate; Water

References
PMID 16305752, PMID 16276094, PMID 19393038